Arnold2014_WT_cold_Loopless_100140 (HAHerrmann/FluxSamplingCol0Fum2): photorespiration
Organism: Arabidopsis thaliana
11 reactions and 29 genes.

- Ribulose 1,5-bisphosphate + O2, oxygen -> 3-Phosphoglycerate + 2 H+, proton + 2-Phosphoglycolate in the chloroplast. RuBisCO (EC 4.1.1.39), encoded by 8*(rbcL) and 8*(RBCS1B or RBCS2B or RBCS1A or RBCS3B).
- 2-Phosphoglycolate + H2O, water -> Orthophosphate + Glycolate in the chloroplast. PGCA phosphorylase (EC 3.1.3.18), encoded by PGLP1 or AT5G36790 or PGLP2.
- 2 Hydrogen peroxide -> 2 H2O, water + O2, oxygen in the peroxisome. Catalase (EC 1.11.1.6), encoded by 4*(CAT3 or CAT1 or CAT2).
- Glycolate + O2, oxygen -> Glyoxylate + Hydrogen peroxide in the peroxisome. GCA oxidase (EC 1.1.3.15), encoded by GOX1 or GOX2 or HAOX2 or GOX3.
- Malate + NAD+ <-> NADH + Oxaloacetate + H+, proton in the peroxisome. Mal dehydrogenase (EC 1.1.1.37), encoded by PMDH1 or PMDH2.
- NADH + H+, proton + Hydroxypyruvate -> NAD+ + Glycerate in the peroxisome. GCEA dehydrogenase (EC 1.1.1.29), encoded by HPR.
- ATP + Glycerate -> ADP + 3-Phosphoglycerate + H+, proton in the chloroplast. GCEA kinase (EC 2.7.1.31), encoded by AT1G80380.
- Lipoylprotein + Glycine + H+, proton -> CO2, carbon dioxide + Aminomethyldihydrolipoylprotein in the mitochondrion. Gly dehydrogenase (EC 1.4.4.2), encoded by 2*(GLDP1 or GLDP2). Closed in the default model.
- Aminomethyldihydrolipoylprotein + 5,6,7,8-Tetrahydrofolate -> Ammonia + 5,10-Methylenetetrahydrofolate + Dihydrolipolprotein in the mitochondrion. Aminomethyltransferase (EC 2.1.2.10), encoded by AT1G11860. Closed in the default model.
- Dihydrolipolprotein + NAD+ -> H+, proton + Lipoylprotein + NADH in the mitochondrion. DHL dehydrogenase (EC 1.8.1.4), encoded by 2*(mtLPD1 or mtLPD2). Closed in the default model.
- H2O, water + Glycine + 5,10-Methylenetetrahydrofolate -> 5,6,7,8-Tetrahydrofolate + Serine in the mitochondrion. Gly hydroxymethyltransferase (EC 2.1.2.1), encoded by 4*(SHM1 or SHM2). Closed in the default model.

Genes: 8*, rbcL, RBCS1B, RBCS2B, RBCS1A, RBCS3B, PGLP1, AT5G36790, PGLP2, GOX1, GOX2, HAOX2, GOX3, 4*, CAT3, CAT1, CAT2, 2*, GLDP1, GLDP2, AT1G11860, mtLPD1, mtLPD2, SHM1, SHM2, HPR, PMDH1, PMDH2, AT1G80380